Lysine metabolism in Erysipelotrichaceae nov ERR1204057
Subsystem of AGORA2 Erysipelotrichaceae nov ERR1204057, a genome-scale metabolic model of Erysipelotrichaceae nov ERR1204057, version 2.01. It holds 4 reactions and 3 genes.

1. N-acetyl-L,L-diaminopimelate deacetylase (DAPDA), EC 3.5.1.47
   H2O + N6-Acetyl-LL-2,6-diaminoheptanedioate ⇌ LL-2,6-Diaminoheptanedioate + Acetate  (cytosol)
   Genes: ERR1204057.contigs.RAST.CDS.2043
   MetaNetX MNXR6536

2. diaminopimelate epimerase (DAPE), EC 5.1.1.7
   LL-2,6-Diaminoheptanedioate ⇌ meso-2,6-Diaminoheptanedioate  (cytosol)
   Genes: ERR1204057.contigs.RAST.CDS.2041
   MetaNetX MNXR1432

3. diaminopimelate decarboxylase (DAPDC), EC 4.1.1.20
   meso-2,6-Diaminoheptanedioate + H+ → CO2 + L-lysine  (cytosol)
   Genes: ERR1204057.contigs.RAST.CDS.2292
   MetaNetX MNXR1430

4. L-2-Amino-6-oxopimelate conversion to 2,3,4,5-Tetrahydrodipicolinate (spontaneous) (L2A6ODs)
   L-2-Amino-6-oxopimelate → H2O + H+ + 2,3,4,5-Tetrahydrodipicolinate  (cytosol)
   MetaNetX MNXR15641

Genes: ERR1204057.contigs.RAST.CDS.2043, ERR1204057.contigs.RAST.CDS.2292, ERR1204057.contigs.RAST.CDS.2041